One subsystem of filtered-Reactions.tbl (DriesClose/Validation-PaRMMoSaHN), a genome-scale metabolic model of an organism or community that the file does not name: 3 reactions and 1 gene.

- 2-Oxoglutarate + L-Leucine ⇌ L-Glutamate + 4MOP in the cytosol. L-Leucine:2-oxoglutarate aminotransferase (EC 2.6.1.42), encoded by EGBHEG_18735.
- 2-Oxoglutarate + L-Valine ⇌ L-Glutamate + 3-Methyl-2-oxobutanoate in the cytosol. L-Valine:2-oxoglutarate aminotransferase (EC 2.6.1.42), encoded by EGBHEG_18735.
- 2-Oxoglutarate + L-Isoleucine ⇌ L-Glutamate + 3MOP in the cytosol. L-Isoleucine:2-oxoglutarate aminotransferase (EC 2.6.1.42), encoded by EGBHEG_18735.

Subsystem: L-leucine degradation V (oxidative Stickland reaction)